De Novo Triacylglycerol Biosynthesis TG(18:2(9Z,12Z)/18:4(6Z,9Z,12Z,15Z)/22:4(7Z,10Z,13Z,16Z)) (SMP0075452, PW076468)

Organism: Bos taurus
Category: Metabolic

Reactions and transport:
1. NADH + Dihydroxyacetone phosphate + Hydrogen Ion => NAD + Glycerol 3-phosphate; enzyme: Glycerol-3-phosphate dehydrogenase [NAD(+)], cytoplasmic (GPD1)
2. Linoleoyl-CoA + Glycerol 3-phosphate => Coenzyme A + LPA(18:2(9Z,12Z)/0:0); enzyme: Dihydroxyacetone phosphate acyltransferase (GNPAT)
3. Transport: LPA(18:2(9Z,12Z)/0:0) [Mitochondrial Outer Membrane] => LPA(18:2(9Z,12Z)/0:0) [Endoplasmic Reticulum Membrane]
4. LPA(18:2(9Z,12Z)/0:0) + Stearidonoyl-CoA => Coenzyme A + PA(18:2(9Z,12Z)/18:4(6Z,9Z,12Z,15Z)); enzyme: 1-acyl-sn-glycerol-3-phosphate acyltransferase alpha (AGPAT1)
5. Water + PA(18:2(9Z,12Z)/18:4(6Z,9Z,12Z,15Z)) => DG(18:2(9Z,12Z)/18:4(6Z,9Z,12Z,15Z)/0:0) + Phosphate; enzyme: Lipin 1 (LPIN1)
6. DG(18:2(9Z,12Z)/18:4(6Z,9Z,12Z,15Z)/0:0) + Adrenoyl-CoA => Coenzyme A + TG(18:2(9Z,12Z)/18:4(6Z,9Z,12Z,15Z)/22:4(7Z,10Z,13Z,16Z)); enzyme: Diacylglycerol O-acyltransferase 1 (DGAT1)

Linked pathways:
Glycolysis via Dihydroxyacetone phosphate

Proteins:
Glycerol-3-phosphate dehydrogenase [NAD(+)], cytoplasmic (GPD1, Q5EA88); Dihydroxyacetone phosphate acyltransferase (GNPAT, A4IF87); Lipin 1 (LPIN1, E1BPE8); Diacylglycerol O-acyltransferase 1 (DGAT1, Q8MK44); 1-acyl-sn-glycerol-3-phosphate acyltransferase alpha (AGPAT1, Q95JH2)

Metabolites:
Adrenoyl-CoA; Coenzyme A; DG(18:2(9Z,12Z)/18:4(6Z,9Z,12Z,15Z)/0:0); Dihydroxyacetone phosphate; Glycerol 3-phosphate; Hydrogen Ion; LPA(18:2(9Z,12Z)/0:0); Linoleoyl-CoA; NAD; NADH; PA(18:2(9Z,12Z)/18:4(6Z,9Z,12Z,15Z)); Phosphate; Stearidonoyl-CoA; TG(18:2(9Z,12Z)/18:4(6Z,9Z,12Z,15Z)/22:4(7Z,10Z,13Z,16Z)); Water

Description:
A triglyceride (TG, triacylglycerol, TAG, or triacylglyceride) is an ester derived from glycerol and three fatty acids. Triglycerides are the main constituents of body fat in humans and other animals, as well as vegetable fat. They are also present in the blood to enable the bidirectional transference of adipose fat and blood glucose from the liver, and are a major component of human skin oils (Wikipedia). De novo biosynthesis of triglycerides is also known as the phosphatidic acid pathway, and it is mainly associated with the liver and adipose tissue. All membrane-localized enzymes are coloured dark green in the image. First, dihydroxyacetone phosphate (or glycerone phosphate) from glycolysis is used by the cytosolic enzyme glycerol-3-phosphate dehydrogenase [NAD(+)] to synthesize sn-glycerol 3-phosphate. Second, the mitochondrial outer membrane enzyme glycerol-3-phosphate acyltransferase esterifies an acyl-group to the sn-1 position of sn-glycerol 3-phosphate to form 1-acyl-sn-glycerol 3-phosphate (lysophosphatidic acid or LPA). The next three steps are localized to the endoplasmic reticulum membrane. The enzyme 1-acyl-sn-glycerol-3-phosphate acyltransferase converts LPA into phosphatidic acid (1,2-diacyl-sn-glycerol 3-phosphate) by esterifying an acyl-group to the sn-2 position of the glycerol backbone. Next, magnesium-dependent phosphatidate phosphatase catalyzes the conversion of phosphatidic acid into diacylglycerol. Last, the enzyme diacylglycerol O-acyltransferase synthesizes triacylglycerol from diacylglycerol and a fatty acyl-CoA.